Lactobacillus parabuchneri strain FAM21829 (Tjmoutinho/Lactobacillus): Thiamine metabolism
Organism: Lentilactobacillus parabuchneri
6 reactions and 7 genes.
The model file names no subsystems; reactions are grouped by the subsystem or pathway that their identifiers have in BiGG, VMH, KEGG or MetaCyc, so a group may be only a fragment of its pathway.

1. ATP:4-amino-5-hydroxymethyl-2-methylpyrimidine 5-phosphotransferase, EC 2.7.1.49
   ATP + Toxopyrimidine ⇌ ADP + H+ + 4-Amino-5-phosphomethyl-2-methylpyrimidine  (cytosol)
   Genes: 152331_._19_._peg_._1186 or 152331_._19_._peg_._276

2. ATP:4-amino-2-methyl-5-phosphomethylpyrimidine phosphotransferase, EC 2.7.4.7
   ATP + H+ + 4-Amino-5-phosphomethyl-2-methylpyrimidine ⇌ ADP + 4-Amino-2-methyl-5-diphosphomethylpyrimidine  (cytosol)
   Genes: 152331_._19_._peg_._1186 or 152331_._19_._peg_._276

3. 2-methyl-4-amino-5-hydroxymethylpyrimidine-diphosphate:4-methyl-5-(2-phosphoethyl)-thiazole 2-methyl-4-aminopyridine-5-methenyltransferase, EC 2.5.1.3
   4-Methyl-5--2-phosphoethyl-thiazole + 4-Amino-2-methyl-5-diphosphomethylpyrimidine ⇌ PPi + Thiamine phosphate  (cytosol)
   Genes: 152331_._19_._peg_._1051 or 152331_._19_._peg_._275

4. ATP:thiamin-phosphate phosphotransferase, EC 2.7.4.16
   ATP + H+ + Thiamine phosphate ⇌ ADP + TPP  (cytosol)
   Genes: 152331_._19_._peg_._2229

5. ATP:thiamine diphosphotransferase, EC 2.7.6.2
   ATP + Thiamin ⇌ AMP + TPP + H+  (cytosol)
   Genes: 152331_._19_._peg_._2166

6. ATP:4-methyl-5-(2-hydroxyethyl)-thiazole 2-phosphotransferase, EC 2.7.1.50
   ATP + 4-Methyl-5--2-hydroxyethyl-thiazole ⇌ ADP + H+ + 4-Methyl-5--2-phosphoethyl-thiazole  (cytosol)
   Genes: 152331_._19_._peg_._277

Genes: 152331_._19_._peg_._1051, 152331_._19_._peg_._275, 152331_._19_._peg_._1186, 152331_._19_._peg_._276, 152331_._19_._peg_._2166, 152331_._19_._peg_._277, 152331_._19_._peg_._2229